Cardiolipin Biosynthesis CL(10:0/14:0/a-15:0/21:0) (SMP0177610, PW179302)

Organism: Homo sapiens
Category: Metabolic

Reactions among these elements:
1. Dihydroxyacetone phosphate + NADH => Glycerol 3-phosphate + NAD; catalyst: Glycerol-3-phosphate dehydrogenase [NAD(+)], cytoplasmic (GPD1)
2. Decanoyl-CoA + Glycerol 3-phosphate => Coenzyme A + LysoPA(10:0/0:0); catalyst: Glycerol-3-phosphate acyltransferase (GPAM), glycerol-3-phosphate acyltransferase
3. LysoPA(10:0/0:0) + Tetradecanoyl-CoA  => Coenzyme A + PA(10:0/14:0); catalyst: 1-Acyl-sn-glycerol-3-phosphate acyltransferase epsilon

Proteins:
Glycerol-3-phosphate dehydrogenase [NAD(+)], cytoplasmic (GPD1, P21695); 1-Acyl-sn-glycerol-3-phosphate acyltransferase epsilon (AGPAT5, Q9NUQ2); Phosphatidate cytidylyltransferase 2 (CDS2, O95674); CDP-diacylglycerol--glycerol-3-phosphate 3-phosphatidyltransferase, mitochondrial (PGS1, Q32NB8); Phosphatidylglycerophosphatase and protein-tyrosine phosphatase 1 (PTPMT1, Q8WUK0); Cardiolipin synthase (CRLS1, Q9UJA2); Glycerol-3-phosphate acyltransferase

Genes in the diagram:
GPAM

Metabolites:
CDP-DG(10:0/14:0); Coenzyme A; Cytidine monophosphate; Cytidine triphosphate; Decanoyl-CoA; Dihydroxyacetone phosphate; Glycerol 3-phosphate; Hydrogen Ion; LysoPA(10:0/0:0); NAD; NADH; PA(10:0/14:0); PG(16:0/16:0); PGP(10:0/14:0); Phosphate; Pyrophosphate; Tetradecanoyl-CoA ; Water

Summary:
Cardiolipin (CL) is an important component of the inner mitochondrial membrane where it constitutes about 20% of the total lipid composition. It is essential for the optimal function of numerous enzymes that are involved in mitochondrial energy metabolism (Wikipedia). Cardiolipin biosynthesis occurs mainly in the mitochondria, but there also exists an alternative synthesis route for CDP-diacylglycerol that takes place in the endoplasmic reticulum. This second route may supplement this pathway. All membrane-localized enzymes are coloured dark green in the image. First, dihydroxyacetone phosphate (or glycerone phosphate) from glycolysis is used by the cytosolic enzyme glycerol-3-phosphate dehydrogenase [NAD(+)] to synthesize sn-glycerol 3-phosphate. Second, the mitochondrial outer membrane enzyme glycerol-3-phosphate acyltransferase esterifies an acyl-group to the sn-1 position of sn-glycerol 3-phosphate to form 1-acyl-sn-glycerol 3-phosphate (lysophosphatidic acid or LPA). Third, the enzyme 1-acyl-sn-glycerol-3-phosphate acyltransferase converts LPA into phosphatidic acid (PA or 1,2-diacyl-sn-glycerol 3-phosphate) by esterifying an acyl-group to the sn-2 position of the glycerol backbone. PA is then transferred to the inner mitochondrial membrane to continue cardiolipin synthesis. Fourth, magnesium-dependent phosphatidate cytidylyltransferase catalyzes the conversion of PA into CDP-diacylglycerol. Fifth, CDP-diacylglycerol--glycerol-3-phosphate 3-phosphatidyltransferase synthesizes phosphatidylglycerophosphate (PGP). Sixth, phosphatidylglycerophosphatase and protein-tyrosine phosphatase dephosphorylates PGP to form phosphatidylglycerol (PG). Last, cardiolipin synthase catalyzes the synthesis of cardiolipin by transferring a phosphatidyl group from a second CDP-diacylglycerol to PG. It requires a divalent metal cation cofactor.

References:
PMID 16678169, PMID 21173190, PMID 22409430, PMID 16460752, PMID 24549054, PMID 7772607, PMID 14702039, PMID 17974005